One subsystem of Path2Models BMID000000141960, a genome-scale metabolic model of Xanthomonas campestris pv. campestris (strain ATCC 33913 / NCPPB 528 / LMG 568): 25 reactions and 15 genes.
The model assigns no subsystems; reactions are grouped by the KEGG pathway of their KEGG reaction, so a group may be only a fragment of its pathway. Arrows are two-way because the pipeline did not curate directions.

- CoA + 3-oxohexanoyl-CoA <-> acetyl-CoA(4-) + butanoyl-CoA in the intracellular. butanoyl-CoA:acetyl-CoA C-butanoyltransferase (EC 2.3.1.155, 2.3.1.16, 2.3.1.9), encoded by XCC0194 or XCC1297 or XCC1978. KEGG R01177.
- CoA + 3-oxooctanoyl-CoA <-> acetyl-CoA(4-) + hexanoyl-CoA in the intracellular. Hexanoyl-CoA:acetyl-CoA C-acyltransferase (EC 2.3.1.155, 2.3.1.16, 2.3.1.9), encoded by XCC1978. KEGG R04747.
- CoA + 3-oxodecanoyl-CoA <-> acetyl-CoA(4-) + octanoyl-CoA(4-) in the intracellular. Octanoyl-CoA:acetyl-CoA C-acyltransferase (EC 2.3.1.155, 2.3.1.16, 2.3.1.9), encoded by XCC1978. KEGG R03778.
- CoA + 3-oxolauroyl-CoA <-> acetyl-CoA(4-) + decanoyl-CoA in the intracellular. Decanoyl-CoA:acetyl-CoA C-acyltransferase (EC 2.3.1.155, 2.3.1.16, 2.3.1.9), encoded by XCC1978. KEGG R04742.
- CoA + 3-oxotetradecanoyl-CoA <-> acetyl-CoA(4-) + lauroyl-CoA(4-) in the intracellular. Lauroyl-CoA:acetyl-CoA C-acyltransferase (EC 2.3.1.155, 2.3.1.16, 2.3.1.9), encoded by XCC1978. KEGG R03858.
- CoA + 3-oxopalmitoyl-CoA(4-) <-> acetyl-CoA(4-) + myristoyl-CoA(4-) in the intracellular. myristoyl-CoA:acetylCoA C-myristoyltransferase (EC 2.3.1.155, 2.3.1.16, 2.3.1.9), encoded by XCC1978. KEGG R03991.
- H(+) + NADPH + trans-tetradec-2-enoyl-CoA <-> myristoyl-CoA(4-) + NADP(+) in the intracellular. trans-Tetradec-2-enoyl-CoA reductase (EC 1.3.1.38, 1.3.1.8), encoded by XCC2870. KEGG R03989.
- H(+) + (E)-hexadec-2-enoyl-CoA + NADPH <-> NADP(+) + palmitoyl-CoA in the intracellular. hexadecanoyl-CoA:NADP+ trans-2-oxidoreductase (EC 1.3.1.38, 1.3.1.8), encoded by XCC2870. KEGG R01278.
- H(+) + NADPH + trans-dodec-2-enoyl-CoA(4-) <-> lauroyl-CoA(4-) + NADP(+) in the intracellular. trans-Dodec-2-enoyl-CoA reductase (EC 1.3.1.38, 1.3.1.8), encoded by XCC2870. KEGG R03856.
- H(+) + trans-dec-2-enoyl-CoA + NADPH <-> decanoyl-CoA + NADP(+) in the intracellular. trans-Dec-2-enoyl-CoA reductase (EC 1.3.1.38, 1.3.1.8), encoded by XCC2870. KEGG R04753.
- H(+) + NADPH + trans-oct-2-enoyl-CoA <-> octanoyl-CoA(4-) + NADP(+) in the intracellular. trans-Oct-2-enoyl-CoA reductase (EC 1.3.1.38, 1.3.1.8), encoded by XCC2870. KEGG R03776.
- H(+) + NADPH + trans-hex-2-enoyl-CoA <-> NADP(+) + hexanoyl-CoA in the intracellular. trans-Hex-2-enoyl-CoA reductase (EC 1.3.1.38, 1.3.1.8), encoded by XCC2870. KEGG R06985.
- H2O + palmitoyl-CoA <-> H(+) + palmitate + CoA in the intracellular. Palmitoyl-CoA hydrolase (EC 3.1.2.2, 3.1.2.22), encoded by XCC1145 or XCC0778 or XCC1858 or MetaCyc_GIXZ_2591_MONOMER. KEGG R01274.
- H(+) + NADH(2-) + 3-oxohexanoyl-CoA <-> (S)-3-hydroxyhexanoyl-CoA + NAD(+) in the intracellular. (S)-hydroxyhexanoyl-CoA:NAD+ oxidoreductase (EC 1.1.1.211, 1.1.1.35), encoded by XCC1266 or XCC1979. KEGG R04748.
- H2O + trans-hex-2-enoyl-CoA <-> (S)-3-hydroxyhexanoyl-CoA in the intracellular. (S)-Hydroxyhexanoyl-CoA hydro-lyase (EC 4.2.1.-, 4.2.1.17, 4.2.1.74), encoded by XCC1266. KEGG R04749.
- H(+) + NADH(2-) + 3-oxooctanoyl-CoA <-> (S)-3-hydroxyoctanoyl-CoA + NAD(+) in the intracellular. (S)-hydroxyoctanoyl-CoA:NAD+ oxidoreductase (EC 1.1.1.211, 1.1.1.35), encoded by XCC1266 or XCC1979. KEGG R04745.
- H2O + trans-oct-2-enoyl-CoA <-> (S)-3-hydroxyoctanoyl-CoA in the intracellular. (S)-Hydroxyoctanoyl-CoA hydro-lyase (EC 4.2.1.17, 4.2.1.74), encoded by XCC1266. KEGG R04746.
- H(+) + NADH(2-) + 3-oxodecanoyl-CoA <-> (S)-3-hydroxydecanoyl-CoA + NAD(+) in the intracellular. (S)-hydroxydecanoyl-CoA:NAD+ oxidoreductase (EC 1.1.1.211, 1.1.1.35), encoded by XCC1266 or XCC1979. KEGG R04743.
- H2O + trans-dec-2-enoyl-CoA <-> (S)-3-hydroxydecanoyl-CoA in the intracellular. (S)-Hydroxydecanoyl-CoA hydro-lyase (EC 4.2.1.17, 4.2.1.74), encoded by XCC1266 or MetaCyc_GIXZ_1262_MONOMER or MetaCyc_GIXZ_1831_MONOMER or MetaCyc_GIXZ_809_MONOMER or MetaCyc_GIXZ_1261_MONOMER or MetaCyc_GIXZ_1855_MONOMER. KEGG R04744.
- H(+) + NADH(2-) + 3-oxolauroyl-CoA <-> (S)-3-hydroxylauroyl-CoA + NAD(+) in the intracellular. (S)-3-hydroxydodecanoyl-CoA:NAD+ oxidoreductase (EC 1.1.1.211, 1.1.1.35), encoded by XCC1266 or XCC1979. KEGG R04741.
- H2O + trans-dodec-2-enoyl-CoA(4-) <-> (S)-3-hydroxylauroyl-CoA in the intracellular. (S)-3-Hydroxydodecanoyl-CoA hydro-lyase (EC 4.2.1.17, 4.2.1.74), encoded by XCC1266. KEGG R04170.
- H(+) + NADH(2-) + 3-oxotetradecanoyl-CoA <-> (S)-3-hydroxytetradecanoyl-CoA + NAD(+) in the intracellular. (S)-3-Hydroxytetradecanoyl-CoA:NAD+ oxidoreductase (EC 1.1.1.211, 1.1.1.35), encoded by XCC1266 or XCC1979. KEGG R04739.
- H2O + trans-tetradec-2-enoyl-CoA <-> (S)-3-hydroxytetradecanoyl-CoA in the intracellular. (S)-3-Hydroxytetradecanoyl-CoA hydro-lyase (EC 4.2.1.17, 4.2.1.74), encoded by XCC1266. KEGG R04740.
- H(+) + NADH(2-) + 3-oxopalmitoyl-CoA(4-) <-> NAD(+) + (S)-3-hydroxypalmitoyl-CoA in the intracellular. (S)-3-Hydroxyhexadecanoyl-CoA:NAD+ oxidoreductase (EC 1.1.1.211, 1.1.1.35), encoded by XCC1266 or XCC1979. KEGG R04737.
- H2O + (E)-hexadec-2-enoyl-CoA <-> (S)-3-hydroxypalmitoyl-CoA in the intracellular. (S)-3-Hydroxyhexadecanoyl-CoA hydro-lyase (EC 4.2.1.17, 4.2.1.74), encoded by XCC1266. KEGG R04738.

Subsystem: Fatty acid elongation